De Novo Triacylglycerol Biosynthesis TG(20:1(11Z)/20:1(11Z)/22:5(7Z,10Z,13Z,16Z,19Z)) (SMP0067600, PW068610)

Organism: Mus musculus
Category: Metabolic
Propagated by homology from PW023628

Summary:
A triglyceride (TG, triacylglycerol, TAG, or triacylglyceride) is an ester derived from glycerol and three fatty acids. Triglycerides are the main constituents of body fat in humans and other animals, as well as vegetable fat. They are also present in the blood to enable the bidirectional transference of adipose fat and blood glucose from the liver, and are a major component of human skin oils (Wikipedia). De novo biosynthesis of triglycerides is also known as the phosphatidic acid pathway, and it is mainly associated with the liver and adipose tissue. All membrane-localized enzymes are coloured dark green in the image. First, dihydroxyacetone phosphate (or glycerone phosphate) from glycolysis is used by the cytosolic enzyme glycerol-3-phosphate dehydrogenase [NAD(+)] to synthesize sn-glycerol 3-phosphate. Second, the mitochondrial outer membrane enzyme glycerol-3-phosphate acyltransferase esterifies an acyl-group to the sn-1 position of sn-glycerol 3-phosphate to form 1-acyl-sn-glycerol 3-phosphate (lysophosphatidic acid or LPA). The next three steps are localized to the endoplasmic reticulum membrane. The enzyme 1-acyl-sn-glycerol-3-phosphate acyltransferase converts LPA into phosphatidic acid (1,2-diacyl-sn-glycerol 3-phosphate) by esterifying an acyl-group to the sn-2 position of the glycerol backbone. Next, magnesium-dependent phosphatidate phosphatase catalyzes the conversion of phosphatidic acid into diacylglycerol. Last, the enzyme diacylglycerol O-acyltransferase synthesizes triacylglycerol from diacylglycerol and a fatty acyl-CoA.

Reactions and transport:
1. NADH + Dihydroxyacetone phosphate + Hydrogen Ion => NAD + Glycerol 3-phosphate; enzyme: Glycerol-3-phosphate dehydrogenase [NAD(+)], cytoplasmic (Gpd1)
2. Gondoyl-CoA + Glycerol 3-phosphate => Coenzyme A + LPA(20:1(11Z)/0:0); enzyme: Glycerol-3-phosphate acyltransferase 1, mitochondrial (Gpam)
3. Transport: LPA(20:1(11Z)/0:0) [Mitochondrial Outer Membrane] => LPA(20:1(11Z)/0:0) [Endoplasmic Reticulum Membrane]
4. Gondoyl-CoA + LPA(20:1(11Z)/0:0) => Coenzyme A + PA(20:1(11Z)/20:1(11Z)); enzyme: 1-acyl-sn-glycerol-3-phosphate acyltransferase beta (Agpat2)
5. Water + PA(20:1(11Z)/20:1(11Z)) => Phosphate + DG(20:1(11Z)/20:1(11Z)/0:0); enzyme: Phosphatidate phosphatase LPIN1 (Lpin1)
6. Clupanodonoyl-CoA + DG(20:1(11Z)/20:1(11Z)/0:0) => Coenzyme A + TG(20:1(11Z)/20:1(11Z)/22:5(7Z,10Z,13Z,16Z,19Z)); enzyme: Diacylglycerol O-acyltransferase 1 (Dgat1)

Linked pathways:
Glycolysis via Dihydroxyacetone phosphate

Proteins:
Diacylglycerol O-acyltransferase 1 (Dgat1, Q9Z2A7); Glycerol-3-phosphate acyltransferase 1, mitochondrial (Gpam, Q61586); Phosphatidate phosphatase LPIN1 (Lpin1, Q91ZP3); 1-acyl-sn-glycerol-3-phosphate acyltransferase beta (Agpat2, Q8K3K7); Glycerol-3-phosphate dehydrogenase [NAD(+)], cytoplasmic (Gpd1, P13707)

Metabolites:
Clupanodonoyl-CoA; Coenzyme A; DG(20:1(11Z)/20:1(11Z)/0:0); Dihydroxyacetone phosphate; Glycerol 3-phosphate; Gondoyl-CoA; Hydrogen Ion; LPA(20:1(11Z)/0:0); NAD; NADH; PA(20:1(11Z)/20:1(11Z)); Phosphate; TG(20:1(11Z)/20:1(11Z)/22:5(7Z,10Z,13Z,16Z,19Z)); Water

References:
PMID 8944226